SRR9220014.asm1 (Gibbons-Lab/2021_microbiome_course_data): Amino acids and related molecules
Organism: an organism or community that the file does not name
18 reactions and 19 genes.
The model file names no subsystems; reactions are grouped by the subsystem or pathway that their identifiers have in BiGG, VMH, KEGG or MetaCyc, so a group may be only a fragment of its pathway.

reaction | equation | compartment | EC | gene rule | PMID
APATi: Tetrahydrodipicolinate acetyltransferase | Acetyl-CoA + H2O + 2,3,4,5-Tetrahydrodipicolinate <-> N Acetyl L 2 amino 6 oxopimelate + CoA | cytosol | 2.3.1.-, 2.3.1.89 | k141_641_11 | -
APTA1i: Acetyl L L diaminopimelate aminotransferase | N Acetyl L 2 amino 6 oxopimelate + L-Glutamate -> N6 Acetyl LL 2 6 diaminopimelate + 2-Oxoglutarate | cytosol | - | k141_827_130 | -
ADPDA: N6 acetyl LL 2 6 diaminoheptanedioate amidohydrolase | N6 Acetyl LL 2 6 diaminopimelate + H2O <-> LL-2,6-Diaminoheptanedioate + Acetate | cytosol | - | k141_1574_168 | -
HSTPTr: Histidinol phosphate transaminase | L-Glutamate + 3-(Imidazol-4-yl)-2-oxopropyl phosphate <-> 2-Oxoglutarate + L-Histidinol phosphate | cytosol | 2.6.1.9 | k141_1622_222 | -
ORNTA_1: Ornithine transaminase | 2-Oxoglutarate + L Ornithine -> L-Glutamate 5-semialdehyde + L-Glutamate | cytosol | 2.6.1.13 | k141_1971_460 | -
GGTAe2: Gamma glutamyltransferase | Reduced glutathione + H2O <-> Cys Gly + L-Glutamate | extracellular space | 3.4.19.13 | k141_270_89 | -
HIBD: 3 hydroxyisobutyrate dehydrogenase | 3-Hydroxy-2-methylpropanoate + NAD+ -> 2-Methyl-3-oxopropanoate + H+ + NADH | cytosol | - | k141_2189_18 or k141_811_13 | -
IG3PS_1: Imidazole glycerol 3 phosphate synthase | L-Glutamine + 5-[(5-phospho-1-deoxyribulos-1-ylamino)methylideneamino]-1-(5-phosphoribosyl)imidazole-4-carboxamide -> 5-Amino-1-(5-Phospho-D-ribosyl)imidazole-4-carboxamide + D-erythro-1-(Imidazol-4-yl)glycerol 3-phosphate + L-Glutamate + H+ | cytosol | 2.4.2.-, 4.1.3.- | k141_1622_218 or (k141_1622_218 and k141_1622_220) | -
IGPDH_1: Imidazoleglycerol phosphate dehydratase | D-erythro-1-(Imidazol-4-yl)glycerol 3-phosphate -> H2O + 3-(Imidazol-4-yl)-2-oxopropyl phosphate | cytosol | 4.2.1.19 | k141_1622_221 | -
IZPN_1: Imidazolonepropionase | 4-Imidazolone-5-propanoate + H2O -> N-Formimidoyl-L-glutamate | cytosol | 3.5.2.7 | k141_2189_20 | -
METSR_S1: L methionine S oxide reductase  trdrd | L Methionine S oxide + Reduced thioredoxin -> H2O + L-Methionine + Oxidized thioredoxin | cytosol | 1.8.4.13, 1.8.4.14 | k141_1875_18 | -
METSR_R2: L methionine R oxide  H2O2 | Hydrogen peroxide + L-Methionine -> H2O + L methionine R oxide | cytosol | - | k141_629_193 | -
METSR_R1: L methionine R oxide reductase  trdrd | L methionine R oxide + Reduced thioredoxin -> H2O + L-Methionine + Oxidized thioredoxin | cytosol | - | k141_629_193 | -
OCBT_1: Ornithine carbamoyltransferase | Carbamoyl phosphate + L Ornithine <-> L-Citrulline + H+ + Phosphate | cytosol | 2.1.3.3 | k141_2383_15 or k141_2383_21 | -
PRAMPC_1: Phosphoribosyl AMP cyclohydrolase | H2O + 1-(5-Phosphoribosyl)-AMP -> 1-(5-Phosphoribosyl)-5-[(5-phosphoribosylamino)methylideneamino]imidazole-4-carboxamide | cytosol | 3.5.4.19 | k141_1622_217 | -
SHSL3: O succinylhomoserine lyase  methanethiol | Methanethiol + O-Succinyl-L-homoserine -> H+ + L-Methionine + Succinate | cytosol | 4.2.99.9 | k141_811_72 | -
TRPAS1: Tryptophanase  L cysteine | L-Cysteine + H2O -> Hydrogen sulfide + Ammonium + Pyruvate | cytosol | 4.4.1.1, 4.4.1.28, 4.4.1.8 | k141_811_72 | -
UNK5: 2 keto 4 methylthiobutyrate transamination | 2-keto-4-methylthiobutyrate + L-Aspartate -> L-Methionine + Oxaloacetate | cytosol | - | k141_1188_115 | -